Glycine, serine and threonine metabolism in Aquifex aeolicus VF5
Subsystem of KBase model GCF_000008625.1, a genome-scale metabolic model of Aquifex aeolicus VF5. It holds 16 reactions and 15 genes.
The model file names no subsystems; reactions are grouped by the subsystem or pathway that their identifiers have in BiGG, VMH, KEGG or MetaCyc, so a group may be only a fragment of its pathway.

1. ATP:L-aspartate 4-phosphotransferase (rxn00337_c0), EC 2.7.2.4
   ATP + L-Aspartate <=> ADP + 4-Phospho-L-aspartate  (cytosol)
   Genes: aq_1152

2. L-Aspartate-4-semialdehyde:NADP+ oxidoreductase (phosphorylating) (rxn01643_c0), EC 1.2.1.11
   NADPH + H+ + 4-Phospho-L-aspartate => NADP + Phosphate + L-Aspartate4-semialdehyde  (cytosol)
   Genes: aq_1866

3. L-Homoserine:NAD+ oxidoreductase (rxn01301_c0), EC 1.1.1.3
   NAD + L-Homoserine <=> NADH + H+ + L-Aspartate4-semialdehyde  (cytosol)
   Genes: aq_1812

4. L-Homoserine:NADP+ oxidoreductase (rxn01302_c0), EC 1.1.1.3
   NADP + L-Homoserine <=> NADPH + H+ + L-Aspartate4-semialdehyde  (cytosol)
   Genes: aq_1812

5. glycine:oxygen oxidoreductase (deaminating) (rxn00269_c0), EC 1.4.3.19, 1.4.3.2, 1.4.3.3
   H2O + O2 + Glycine => NH3 + H2O2 + Glyoxalate  (cytosol)
   Genes: aq_707

6. ATP:L-homoserine O-phosphotransferase (rxn01300_c0), EC 2.7.1.39
   ATP + L-Homoserine <=> ADP + H+ + O-Phospho-L-homoserine  (cytosol)
   Genes: aq_1309

7. O-phospho-L-homoserine phosphate-lyase (adding water;L-threonine-forming) (rxn01069_c0), EC 4.2.3.1, 4.2.99.2
   H2O + O-Phospho-L-homoserine => Phosphate + L-Threonine  (cytosol)
   Genes: aq_608 and aq_425

8. L-threonine ammonia-lyase (2-oxobutanoate-forming) (rxn00737_c0), EC 4.3.1.19
   L-Threonine => NH3 + 2-Oxobutyrate  (cytosol)

9. 3-Phospho-D-glycerate:NAD+ 2-oxidoreductase (rxn01101_c0), EC 1.1.1.95
   NAD + 3-Phosphoglycerate <=> NADH + H+ + 3-Phosphonooxypyruvate  (cytosol)
   Genes: aq_1905

10. D-Glycerate:NADP+ 2-oxidoreductase (rxn01013_c0), EC 1.1.1.79, 1.1.1.81
   NADP + Glycerate => NADPH + H+ + Hydroxypyruvate  (cytosol)

11. L-Serine:pyruvate aminotransferase (rxn00422_c0), EC 2.6.1.51
   L-Alanine + Hydroxypyruvate => Pyruvate + L-Serine  (cytosol)

12. 5,10-Methylenetetrahydrofolate:glycine hydroxymethyltransferase (rxn00692_c0), EC 2.1.2.1
   H2O + Glycine + 5-10-Methylenetetrahydrofolate <=> L-Serine + Tetrahydrofolate  (cytosol)
   Genes: aq_479

13. L-serine hydro-lyase [adding 1-C-(indol-3-yl)glycerol 3-phosphate; L-tryptophan and glyceraldehyde-3-phosphate-forming] (rxn01964_c0), EC 4.2.1.20
   L-Serine + Indoleglycerol phosphate => H2O + L-Tryptophan + Glyceraldehyde3-phosphate  (cytosol)
   Genes: aq_706 and aq_1548

14. S-aminomethyldihydrolipoylprotein:(6S)-tetrahydrofolate aminomethyltransferase (ammonia-forming) (rxn06600_c0), EC 2.1.2.10
   Tetrahydrofolate + S-Aminomethyldihydrolipoylprotein => NH3 + 5-10-Methylenetetrahydrofolate + Dihydrolipolprotein  (cytosol)
   Genes: aq_1108

15. dihydrolipoylprotein:NAD+ oxidoreductase (rxn06493_c0), EC 1.8.1.4
   NAD + Dihydrolipolprotein <=> NADH + H+ + Lipoylprotein  (cytosol)
   Genes: aq_736 or aq_1108 or (aq_1108 and aq_1109 and aq_1903)

16. glycine:lipoylprotein oxidoreductase (decarboxylating and acceptor-aminomethylating) (rxn06377_c0), EC 1.4.4.2
   Glycine + H+ + Lipoylprotein => CO2 + S-Aminomethyldihydrolipoylprotein  (cytosol)
   Genes: aq_1903 or aq_1109